One subsystem of L_lactis_310 (DriesClose/Validation-PaRMMoSaHN), a genome-scale metabolic model of an organism or community that the file does not name: 3 reactions and 2 genes.

1. L-glutamine:D-fructose-6-phosphate isomerase (deaminating), EC 2.6.1.16, 5.3.1.19
   L-Glutamine + D-fructose-6-phosphate <-> L-Glutamate + D-Glucosamine phosphate  (cytosol)
   Genes: MAHDIM_06085

2. L-glutamine:D-fructose-6-phosphate isomerase (deaminating), EC 2.6.1.16, 5.3.1.19
   L-Glutamine + 6-O-phosphonato-beta-D-fructofuranose <-> L-Glutamate + D-Glucosamine phosphate  (cytosol)
   Genes: MAHDIM_06085

3. D-Glucosamine 1-phosphate 1,6-phosphomutase, EC 5.4.2.10
   D-Glucosamine1-phosphate <-> D-Glucosamine phosphate  (cytosol)
   Genes: MAHDIM_02760

Subsystem: CMP-legionaminate biosynthesis I